# Metabolic pathways - Treponema socranskii subsp. buccale (part 1 of 4)
KEGG pathway tsk01100
Organism: Treponema socranskii subsp. buccale (Prokaryotes > Bacteria > Spirochaetota > Treponema)
Genes are placed on KEGG's reference pathway by orthology. The organism may not use every step.
Class: Pathway map

Fatty acid biosynthesis, elongation (module M00083, complete in this genome)
1. Acetyl-[acyl-carrier protein] + Malonyl-[acyl-carrier protein] <=> Acetoacetyl-[acp]. Acetyl-[acyl-carrier protein] + Malonyl-[acyl-carrier protein] <=> Acetoacetyl-[acp] + CO2 + Acyl-carrier protein (R04355, EC 2.3.1.179, 2.3.1.41). Catalysed by 3-oxoacyl-[acyl-carrier-protein] synthase I: HRI97_11720; 3-oxoacyl-[acyl-carrier-protein] synthase II: fabF (HRI97_01110), fabF (HRI97_08205), HRI97_11705.
2. Acetoacetyl-[acp] <=> (3R)-3-Hydroxybutanoyl-[acyl-carrier protein]. (3R)-3-Hydroxybutanoyl-[acyl-carrier protein] + NADP+ <=> Acetoacetyl-[acp] + NADPH + H+ (R04533, EC 1.1.1.100). Catalysed by 3-oxoacyl-[acyl-carrier protein] reductase: fabG (HRI97_11710).
3. (3R)-3-Hydroxybutanoyl-[acyl-carrier protein] <=> But-2-enoyl-[acyl-carrier protein]. (3R)-3-Hydroxybutanoyl-[acyl-carrier protein] <=> But-2-enoyl-[acyl-carrier protein] + H2O (R04428, EC 4.2.1.59). Catalysed by 3-hydroxyacyl-[acyl-carrier-protein] dehydratase: fabZ (HRI97_01115).
4. But-2-enoyl-[acyl-carrier protein] <=> Butyryl-[acp]. Butyryl-[acp] + NAD+ <=> But-2-enoyl-[acyl-carrier protein] + NADH + H+ (R04429, EC 1.3.1.9). Catalysed by enoyl-[acyl-carrier protein] reductase / trans-2-enoyl-CoA reductase (NAD+): HRI97_08200.
5. Butyryl-[acp] + Malonyl-[acyl-carrier protein] <=> 3-Oxohexanoyl-[acp]. Butyryl-[acp] + Malonyl-[acyl-carrier protein] <=> 3-Oxohexanoyl-[acp] + CO2 + Acyl-carrier protein (R04952, EC 2.3.1.179, 2.3.1.41). Catalysed by 3-oxoacyl-[acyl-carrier-protein] synthase I: HRI97_11720; 3-oxoacyl-[acyl-carrier-protein] synthase II: fabF, HRI97_11705.
6. 3-Oxohexanoyl-[acp] <=> (3R)-3-Hydroxyhexanoyl-[acyl-carrier protein]. (3R)-3-Hydroxyhexanoyl-[acyl-carrier protein] + NADP+ <=> 3-Oxohexanoyl-[acp] + NADPH + H+ (R04953, EC 1.1.1.100). Catalysed by 3-oxoacyl-[acyl-carrier protein] reductase: fabG.
7. (3R)-3-Hydroxyhexanoyl-[acyl-carrier protein] <=> trans-Hex-2-enoyl-[acp]. (3R)-3-Hydroxyhexanoyl-[acyl-carrier protein] <=> trans-Hex-2-enoyl-[acp] + H2O (R04954, EC 4.2.1.59). Catalysed by 3-hydroxyacyl-[acyl-carrier-protein] dehydratase: fabZ.
8. trans-Hex-2-enoyl-[acp] <=> Hexanoyl-[acp]. Hexanoyl-[acp] + NAD+ <=> trans-Hex-2-enoyl-[acp] + NADH + H+ (R04955, EC 1.3.1.9). Catalysed by enoyl-[acyl-carrier protein] reductase / trans-2-enoyl-CoA reductase (NAD+): HRI97_08200.
9. Hexanoyl-[acp] + Malonyl-[acyl-carrier protein] <=> 3-Oxooctanoyl-[acp]. Hexanoyl-[acp] + Malonyl-[acyl-carrier protein] <=> 3-Oxooctanoyl-[acp] + CO2 + Acyl-carrier protein (R04957, EC 2.3.1.179, 2.3.1.41). Catalysed by 3-oxoacyl-[acyl-carrier-protein] synthase I: HRI97_11720; 3-oxoacyl-[acyl-carrier-protein] synthase II: fabF, HRI97_11705.
10. 3-Oxooctanoyl-[acp] <=> (3R)-3-Hydroxyoctanoyl-[acyl-carrier protein]. (3R)-3-Hydroxyoctanoyl-[acyl-carrier protein] + NADP+ <=> 3-Oxooctanoyl-[acp] + NADPH + H+ (R04536, EC 1.1.1.100). Catalysed by 3-oxoacyl-[acyl-carrier protein] reductase: fabG.
11. (3R)-3-Hydroxyoctanoyl-[acyl-carrier protein] <=> trans-Oct-2-enoyl-[acp]. (3R)-3-Hydroxyoctanoyl-[acyl-carrier protein] <=> trans-Oct-2-enoyl-[acp] + H2O (R04537, EC 4.2.1.59). Catalysed by 3-hydroxyacyl-[acyl-carrier-protein] dehydratase: fabZ.
12. trans-Oct-2-enoyl-[acp] <=> Octanoyl-[acp]. Octanoyl-[acp] + NAD+ <=> trans-Oct-2-enoyl-[acp] + NADH + H+ (R04958, EC 1.3.1.9). Catalysed by enoyl-[acyl-carrier protein] reductase / trans-2-enoyl-CoA reductase (NAD+): HRI97_08200.
13. Octanoyl-[acp] + Malonyl-[acyl-carrier protein] <=> 3-Oxodecanoyl-[acp]. Octanoyl-[acp] + Malonyl-[acyl-carrier protein] <=> 3-Oxodecanoyl-[acp] + CO2 + Acyl-carrier protein (R04960, EC 2.3.1.179, 2.3.1.41). Catalysed by 3-oxoacyl-[acyl-carrier-protein] synthase I: HRI97_11720; 3-oxoacyl-[acyl-carrier-protein] synthase II: fabF, HRI97_11705.
14. 3-Oxodecanoyl-[acp] <=> (3R)-3-Hydroxydecanoyl-[acyl-carrier protein]. (3R)-3-Hydroxydecanoyl-[acyl-carrier protein] + NADP+ <=> 3-Oxodecanoyl-[acp] + NADPH (R04534, EC 1.1.1.100). Catalysed by 3-oxoacyl-[acyl-carrier protein] reductase: fabG.
15. (3R)-3-Hydroxydecanoyl-[acyl-carrier protein] <=> trans-Dec-2-enoyl-[acp]. (3R)-3-Hydroxydecanoyl-[acyl-carrier protein] <=> trans-Dec-2-enoyl-[acp] + H2O (R04535, EC 4.2.1.59). Catalysed by 3-hydroxyacyl-[acyl-carrier-protein] dehydratase: fabZ.
16. trans-Dec-2-enoyl-[acp] <=> Decanoyl-[acp]. Decanoyl-[acp] + NAD+ <=> trans-Dec-2-enoyl-[acp] + NADH + H+ (R04961, EC 1.3.1.9). Catalysed by enoyl-[acyl-carrier protein] reductase / trans-2-enoyl-CoA reductase (NAD+): HRI97_08200.
17. Decanoyl-[acp] + Malonyl-[acyl-carrier protein] <=> 3-Oxododecanoyl-[acp]. Decanoyl-[acp] + Malonyl-[acyl-carrier protein] <=> 3-Oxododecanoyl-[acp] + CO2 + Acyl-carrier protein (R04963, EC 2.3.1.179, 2.3.1.41). Catalysed by 3-oxoacyl-[acyl-carrier-protein] synthase I: HRI97_11720; 3-oxoacyl-[acyl-carrier-protein] synthase II: fabF, HRI97_11705.
18. 3-Oxododecanoyl-[acp] <=> (3R)-3-Hydroxydodecanoyl-[acyl-carrier protein]. (3R)-3-Hydroxydodecanoyl-[acyl-carrier protein] + NADP+ <=> 3-Oxododecanoyl-[acp] + NADPH + H+ (R04964, EC 1.1.1.100). Catalysed by 3-oxoacyl-[acyl-carrier protein] reductase: fabG.
19. (3R)-3-Hydroxydodecanoyl-[acyl-carrier protein] <=> trans-Dodec-2-enoyl-[acp]. (3R)-3-Hydroxydodecanoyl-[acyl-carrier protein] <=> trans-Dodec-2-enoyl-[acp] + H2O (R04965, EC 4.2.1.59). Catalysed by 3-hydroxyacyl-[acyl-carrier-protein] dehydratase: fabZ.
20. trans-Dodec-2-enoyl-[acp] <=> Dodecanoyl-[acyl-carrier protein]. Dodecanoyl-[acyl-carrier protein] + NAD+ <=> trans-Dodec-2-enoyl-[acp] + NADH + H+ (R04724, EC 1.3.1.9). Catalysed by enoyl-[acyl-carrier protein] reductase / trans-2-enoyl-CoA reductase (NAD+): HRI97_08200.
21. Dodecanoyl-[acyl-carrier protein] + Malonyl-[acyl-carrier protein] <=> 3-Oxotetradecanoyl-[acp]. Dodecanoyl-[acyl-carrier protein] + Malonyl-[acyl-carrier protein] <=> 3-Oxotetradecanoyl-[acp] + CO2 + Acyl-carrier protein (R04726, EC 2.3.1.179, 2.3.1.41). Catalysed by 3-oxoacyl-[acyl-carrier-protein] synthase I: HRI97_11720; 3-oxoacyl-[acyl-carrier-protein] synthase II: fabF, HRI97_11705.
22. 3-Oxotetradecanoyl-[acp] <=> (3R)-3-Hydroxytetradecanoyl-[acyl-carrier protein]. (3R)-3-Hydroxytetradecanoyl-[acyl-carrier protein] + NADP+ <=> 3-Oxotetradecanoyl-[acp] + NADPH + H+ (R04566, EC 1.1.1.100). Catalysed by 3-oxoacyl-[acyl-carrier protein] reductase: fabG.
23. (3R)-3-Hydroxytetradecanoyl-[acyl-carrier protein] <=> trans-Tetradec-2-enoyl-[acp]. (3R)-3-Hydroxytetradecanoyl-[acyl-carrier protein] <=> trans-Tetradec-2-enoyl-[acp] + H2O (R04568, EC 4.2.1.59). Catalysed by 3-hydroxyacyl-[acyl-carrier-protein] dehydratase: fabZ.
24. trans-Tetradec-2-enoyl-[acp] <=> Tetradecanoyl-[acp]. Tetradecanoyl-[acp] + NAD+ <=> trans-Tetradec-2-enoyl-[acp] + NADH + H+ (R04966, EC 1.3.1.9). Catalysed by enoyl-[acyl-carrier protein] reductase / trans-2-enoyl-CoA reductase (NAD+): HRI97_08200.
25. Tetradecanoyl-[acp] + Malonyl-[acyl-carrier protein] <=> 3-Oxohexadecanoyl-[acp]. Tetradecanoyl-[acp] + Malonyl-[acyl-carrier protein] <=> 3-Oxohexadecanoyl-[acp] + CO2 + Acyl-carrier protein (R04968, EC 2.3.1.179, 2.3.1.41). Catalysed by 3-oxoacyl-[acyl-carrier-protein] synthase I: HRI97_11720; 3-oxoacyl-[acyl-carrier-protein] synthase II: fabF, HRI97_11705.
26. 3-Oxohexadecanoyl-[acp] <=> (3R)-3-Hydroxypalmitoyl-[acyl-carrier protein]. (3R)-3-Hydroxypalmitoyl-[acyl-carrier protein] + NADP+ <=> 3-Oxohexadecanoyl-[acp] + NADPH + H+ (R04543, EC 1.1.1.100). Catalysed by 3-oxoacyl-[acyl-carrier protein] reductase: fabG.
27. (3R)-3-Hydroxypalmitoyl-[acyl-carrier protein] <=> trans-Hexadec-2-enoyl-[acp]. (3R)-3-Hydroxypalmitoyl-[acyl-carrier protein] <=> trans-Hexadec-2-enoyl-[acp] + H2O (R04544, EC 4.2.1.59). Catalysed by 3-hydroxyacyl-[acyl-carrier-protein] dehydratase: fabZ.
28. trans-Hexadec-2-enoyl-[acp] <=> Hexadecanoyl-[acp]. Hexadecanoyl-[acp] + NAD+ <=> trans-Hexadec-2-enoyl-[acp] + NADH + H+ (R04969, EC 1.3.1.9). Catalysed by enoyl-[acyl-carrier protein] reductase / trans-2-enoyl-CoA reductase (NAD+): HRI97_08200.

Valine/isoleucine biosynthesis, pyruvate => valine / 2-oxobutanoate => isoleucine (module M00019, complete in this genome)
1. Pyruvate <=> (S)-2-Acetolactate. (S)-2-Acetolactate + CO2 <=> 2 Pyruvate (R00226, EC 2.2.1.6). Catalysed by acetolactate synthase I/II/III large subunit: ilvB (HRI97_08710), ilvB (HRI97_09010), HRI97_09265; acetolactate synthase I/III small subunit: ilvN (HRI97_04900).
2. (S)-2-Acetolactate <=> 3-Hydroxy-3-methyl-2-oxobutanoic acid (R05071, EC 1.1.1.86). Catalysed by ketol-acid reductoisomerase: ilvC (HRI97_02690).
3. 3-Hydroxy-3-methyl-2-oxobutanoic acid => (R)-2,3-Dihydroxy-3-methylbutanoate. (R)-2,3-Dihydroxy-3-methylbutanoate + NADP+ <=> 3-Hydroxy-3-methyl-2-oxobutanoic acid + NADPH + H+ (R04440, EC 1.1.1.86). Catalysed by ketol-acid reductoisomerase: ilvC.
  Alternative to steps 2-3: (S)-2-Acetolactate => (R)-2,3-Dihydroxy-3-methylbutanoate. (R)-2,3-Dihydroxy-3-methylbutanoate + NADP+ <=> (S)-2-Acetolactate + NADPH + H+ (R04439, EC 1.1.1.86). Catalysed by ketol-acid reductoisomerase: ilvC.
4. (R)-2,3-Dihydroxy-3-methylbutanoate <=> 3-Methyl-2-oxobutanoic acid. (R)-2,3-Dihydroxy-3-methylbutanoate <=> 3-Methyl-2-oxobutanoic acid + H2O (R04441, EC 4.2.1.9). Catalysed by dihydroxy-acid dehydratase: ilvD (HRI97_08715).
5. 3-Methyl-2-oxobutanoic acid <=> L-Valine. L-Valine + 2-Oxoglutarate <=> 3-Methyl-2-oxobutanoic acid + L-Glutamate (R01214, EC 2.6.1.42). Catalysed by branched-chain amino acid aminotransferase: HRI97_03700.
6. New starting compound: 2-Oxobutanoate <=> (S)-2-Aceto-2-hydroxybutanoate. Pyruvate + 2-Oxobutanoate <=> (S)-2-Aceto-2-hydroxybutanoate + CO2 (R08648, EC 2.2.1.6). Catalysed by acetolactate synthase I/II/III large subunit: ilvB, HRI97_09265; acetolactate synthase I/III small subunit: ilvN.
7. (S)-2-Aceto-2-hydroxybutanoate <=> (R)-3-Hydroxy-3-methyl-2-oxopentanoate (R05069, EC 1.1.1.86). Catalysed by ketol-acid reductoisomerase: ilvC.
8. (R)-3-Hydroxy-3-methyl-2-oxopentanoate => (R)-2,3-Dihydroxy-3-methylpentanoate. (R)-2,3-Dihydroxy-3-methylpentanoate + NADP+ <=> (R)-3-Hydroxy-3-methyl-2-oxopentanoate + NADPH + H+ (R05068, EC 1.1.1.86). Catalysed by ketol-acid reductoisomerase: ilvC.
9. (R)-2,3-Dihydroxy-3-methylpentanoate <=> (S)-3-Methyl-2-oxopentanoic acid. (R)-2,3-Dihydroxy-3-methylpentanoate <=> (S)-3-Methyl-2-oxopentanoic acid + H2O (R05070, EC 4.2.1.9). Catalysed by dihydroxy-acid dehydratase: ilvD.
10. (S)-3-Methyl-2-oxopentanoic acid <=> L-Isoleucine. L-Isoleucine + 2-Oxoglutarate <=> (S)-3-Methyl-2-oxopentanoic acid + L-Glutamate (R02199, EC 2.6.1.42). Catalysed by branched-chain amino acid aminotransferase: HRI97_03700.

Glycolysis (Embden-Meyerhof pathway), glucose => pyruvate (module M00001, complete in this genome)
1. alpha-D-Glucose <=> alpha-D-Glucose 6-phosphate. ATP + alpha-D-Glucose <=> ADP + alpha-D-Glucose 6-phosphate (R01786, EC 2.7.1.1). Catalysed by hexokinase: HRI97_02590.
2. alpha-D-Glucose 6-phosphate <=> D-Fructose 6-phosphate (R13199, EC 5.3.1.9). Catalysed by glucose-6-phosphate isomerase: HRI97_03830.
3. D-Fructose 6-phosphate <=> D-Fructose 1,6-bisphosphate. ATP + D-Fructose 6-phosphate <=> ADP + D-Fructose 1,6-bisphosphate (R00756, EC 2.7.1.11). Catalysed by 6-phosphofructokinase 1: HRI97_01175.
4. D-Fructose 1,6-bisphosphate <=> Glycerone phosphate + D-Glyceraldehyde 3-phosphate (R01068, EC 4.1.2.13). Catalysed by fructose-bisphosphate aldolase, class II: fba (HRI97_04665), HRI97_07610.
5. Glycerone phosphate <=> D-Glyceraldehyde 3-phosphate. D-Glyceraldehyde 3-phosphate <=> Glycerone phosphate (R01015, EC 5.3.1.1). Catalysed by triosephosphate isomerase (TIM): HRI97_07355.
6. D-Glyceraldehyde 3-phosphate <=> 3-Phospho-D-glyceroyl phosphate. D-Glyceraldehyde 3-phosphate + Orthophosphate + NAD+ <=> 3-Phospho-D-glyceroyl phosphate + NADH + H+ (R01061, EC 1.2.1.12). Catalysed by glyceraldehyde 3-phosphate dehydrogenase (phosphorylating): gap (HRI97_07385).
7. 3-Phospho-D-glyceroyl phosphate <=> 3-Phospho-D-glycerate. ATP + 3-Phospho-D-glycerate <=> ADP + 3-Phospho-D-glyceroyl phosphate (R01512, EC 2.7.2.3). Catalysed by phosphoglycerate kinase: HRI97_07360.
8. 3-Phospho-D-glycerate <=> 2-Phospho-D-glycerate. 2-Phospho-D-glycerate <=> 3-Phospho-D-glycerate (R01518, EC 5.4.2.11). Catalysed by 2,3-bisphosphoglycerate-dependent phosphoglycerate mutase: gpmA (HRI97_09935).
9. 2-Phospho-D-glycerate <=> Phosphoenolpyruvate. 2-Phospho-D-glycerate <=> Phosphoenolpyruvate + H2O (R00658, EC 4.2.1.11). Catalysed by enolase 1/2/3: eno (HRI97_12155).
10. Phosphoenolpyruvate <=> Pyruvate. ATP + Pyruvate <=> ADP + Phosphoenolpyruvate (R00200, EC 2.7.1.40). Catalysed by pyruvate kinase: pyk (HRI97_04780).

Citrate cycle, first carbon oxidation, oxaloacetate => 2-oxoglutarate (module M00010, complete in this genome)
1. Oxaloacetate + Acetyl-CoA <=> Citrate. Citrate + CoA <=> Acetyl-CoA + H2O + Oxaloacetate (R00351, EC 2.3.3.5). Catalysed by 2-methylcitrate synthase: HRI97_05040.
2. Citrate <=> Isocitrate. Citrate <=> cis-Aconitate + H2O (R01325, EC 4.2.1.3). Catalysed by aconitate hydratase A / 2-methylisocitrate dehydratase: HRI97_04235. Then: Isocitrate <=> cis-Aconitate + H2O (R01900, EC 4.2.1.3). Catalysed by aconitate hydratase A / 2-methylisocitrate dehydratase: HRI97_04235. Alternatively: Citrate <=> Isocitrate (R01324, EC 4.2.1.3). Catalysed by aconitate hydratase A / 2-methylisocitrate dehydratase: HRI97_04235.
3. Isocitrate <=> 2-Oxoglutarate. Isocitrate + NADP+ <=> Oxalosuccinate + NADPH + H+ (R01899, EC 1.1.1.42). Catalysed by isocitrate dehydrogenase: HRI97_01000. Then: Oxalosuccinate <=> 2-Oxoglutarate + CO2 (R00268, EC 1.1.1.42). Catalysed by isocitrate dehydrogenase: HRI97_01000. Alternatively: Isocitrate + NADP+ <=> 2-Oxoglutarate + CO2 + NADPH + H+ (R00267, EC 1.1.1.42). Catalysed by isocitrate dehydrogenase: HRI97_01000.

Threonine biosynthesis, aspartate => homoserine => threonine (module M00018, complete in this genome)
1. L-Aspartate <=> 4-Phospho-L-aspartate. ATP + L-Aspartate <=> ADP + 4-Phospho-L-aspartate (R00480, EC 2.7.2.4). Catalysed by bifunctional aspartokinase / homoserine dehydrogenase 1: thrA (HRI97_04890).
2. 4-Phospho-L-aspartate <=> L-Aspartate 4-semialdehyde. L-Aspartate 4-semialdehyde + Orthophosphate + NADP+ <=> 4-Phospho-L-aspartate + NADPH + H+ (R02291, EC 1.2.1.11). Catalysed by aspartate-semialdehyde dehydrogenase: asd (HRI97_08810).
3. L-Aspartate 4-semialdehyde <=> L-Homoserine. L-Homoserine + NAD+ <=> L-Aspartate 4-semialdehyde + NADH + H+ (R01773, EC 1.1.1.3). Catalysed by bifunctional aspartokinase / homoserine dehydrogenase 1: thrA. Alternatively: L-Homoserine + NADP+ <=> L-Aspartate 4-semialdehyde + NADPH + H+ (R01775, EC 1.1.1.3). Catalysed by bifunctional aspartokinase / homoserine dehydrogenase 1: thrA.
4. L-Homoserine <=> O-Phospho-L-homoserine. ATP + L-Homoserine <=> ADP + O-Phospho-L-homoserine (R01771, EC 2.7.1.39). Catalysed by phosphoserine / homoserine phosphotransferase: thrH (HRI97_01655).
5. O-Phospho-L-homoserine <=> L-Threonine. O-Phospho-L-homoserine + H2O <=> L-Threonine + Orthophosphate (R01466, EC 4.2.3.1). Catalysed by threonine synthase: HRI97_01675, thrC (HRI97_04190).

Ornithine biosynthesis, glutamate => ornithine (module M00028, complete in this genome)
1. L-Glutamate <=> N-Acetyl-L-glutamate. Acetyl-CoA + L-Glutamate <=> CoA + N-Acetyl-L-glutamate (R00259, EC 2.3.1.1). Catalysed by glutamate N-acetyltransferase / amino-acid N-acetyltransferase: argJ (HRI97_00870).
2. N-Acetyl-L-glutamate <=> N-Acetyl-L-glutamate 5-phosphate. ATP + N-Acetyl-L-glutamate <=> ADP + N-Acetyl-L-glutamate 5-phosphate (R02649, EC 2.7.2.8). Catalysed by acetylglutamate kinase: argB (HRI97_00875).
3. N-Acetyl-L-glutamate 5-phosphate <=> N-Acetyl-L-glutamate 5-semialdehyde. N-Acetyl-L-glutamate 5-semialdehyde + Orthophosphate + NADP+ <=> N-Acetyl-L-glutamate 5-phosphate + NADPH + H+ (R03443, EC 1.2.1.38). Catalysed by N-acetyl-gamma-glutamyl-phosphate reductase: argC (HRI97_00695).
4. N-Acetyl-L-glutamate 5-semialdehyde <=> N-Acetylornithine. N-Acetylornithine + 2-Oxoglutarate <=> N-Acetyl-L-glutamate 5-semialdehyde + L-Glutamate (R02283, EC 2.6.1.11). Catalysed by acetylornithine/N-succinyldiaminopimelate aminotransferase: HRI97_00880.
5. N-Acetylornithine <=> L-Ornithine. N-Acetylornithine + L-Glutamate <=> L-Ornithine + N-Acetyl-L-glutamate (R02282, EC 2.3.1.35). Catalysed by glutamate N-acetyltransferase / amino-acid N-acetyltransferase: argJ.

C1-unit interconversion, prokaryotes (module M00140, complete in this genome)
1. Tetrahydrofolate <=> 5,10-Methylenetetrahydrofolate. 5,10-Methylenetetrahydrofolate + Glycine + H2O <=> Tetrahydrofolate + L-Serine (R00945, EC 2.1.2.1). Catalysed by glycine hydroxymethyltransferase: HRI97_10325.
2. 5,10-Methylenetetrahydrofolate <=> 5,10-Methenyltetrahydrofolate. 5,10-Methylenetetrahydrofolate + NADP+ <=> 5,10-Methenyltetrahydrofolate + NADPH (R01220, EC 1.5.1.5). Catalysed by methylenetetrahydrofolate dehydrogenase (NADP+) / methenyltetrahydrofolate cyclohydrolase: folD (HRI97_09850).
3. 5,10-Methenyltetrahydrofolate <=> 10-Formyltetrahydrofolate. 5,10-Methenyltetrahydrofolate + H2O <=> 10-Formyltetrahydrofolate + H+ (R01655, EC 3.5.4.9). Catalysed by methylenetetrahydrofolate dehydrogenase (NADP+) / methenyltetrahydrofolate cyclohydrolase: folD.
4. 10-Formyltetrahydrofolate <=> Tetrahydrofolate. Tetrahydrofolate + Formate + ATP <=> ADP + Orthophosphate + 10-Formyltetrahydrofolate (R00943, EC 6.3.4.3). Catalysed by formate--tetrahydrofolate ligase: HRI97_05075.

Leucine biosynthesis, 2-oxoisovalerate => 2-oxoisocaproate (module M00432, complete in this genome)
1. 3-Methyl-2-oxobutanoic acid + Acetyl-CoA <=> alpha-Isopropylmalate. alpha-Isopropylmalate + CoA <=> Acetyl-CoA + 3-Methyl-2-oxobutanoic acid + H2O (R01213, EC 2.3.3.13). Catalysed by 2-isopropylmalate synthase: leuA (HRI97_04610), HRI97_08745.
2. alpha-Isopropylmalate => (2R,3S)-3-Isopropylmalate. alpha-Isopropylmalate <=> 2-Isopropylmaleate + H2O (R03968, EC 4.2.1.33). Catalysed by 3-isopropylmalate/(R)-2-methylmalate dehydratase large subunit: HRI97_06280; 3-isopropylmalate/(R)-2-methylmalate dehydratase small subunit: HRI97_06285. Then: (2R,3S)-3-Isopropylmalate <=> 2-Isopropylmaleate + H2O (R04001, EC 4.2.1.33). Catalysed by 3-isopropylmalate/(R)-2-methylmalate dehydratase large subunit: HRI97_06280; 3-isopropylmalate/(R)-2-methylmalate dehydratase small subunit: HRI97_06285.
3. (2R,3S)-3-Isopropylmalate <=> 4-Methyl-2-oxopentanoate. (2R,3S)-3-Isopropylmalate + NAD+ <=> (2S)-2-Isopropyl-3-oxosuccinate + NADH + H+ (R04426, EC 1.1.1.85). Catalysed by 3-isopropylmalate dehydrogenase: leuB (HRI97_08740). Then: 4-Methyl-2-oxopentanoate + CO2 <=> (2S)-2-Isopropyl-3-oxosuccinate (R01652). Non-enzymatic.

dTDP-L-Rha biosynthesis, Glc-1P => dTDP-L-Rha (module M00793, complete in this genome)
1. D-Glucose 1-phosphate <=> dTDP-glucose. dTTP + D-Glucose 1-phosphate <=> Diphosphate + dTDP-glucose (R02328, EC 2.7.7.24). Catalysed by glucose-1-phosphate thymidylyltransferase: rfbA (HRI97_12060).
2. dTDP-glucose <=> dTDP-4-oxo-6-deoxy-D-glucose. dTDP-glucose <=> dTDP-4-oxo-6-deoxy-D-glucose + H2O (R06513, EC 4.2.1.46). Catalysed by dTDP-glucose 4,6-dehydratase: rfbB (HRI97_12070).
3. dTDP-4-oxo-6-deoxy-D-glucose <=> dTDP-4-dehydro-beta-L-rhamnose (R06514, EC 5.1.3.13). Catalysed by dTDP-4-dehydrorhamnose 3,5-epimerase: rfbC (HRI97_12065).
4. dTDP-4-dehydro-beta-L-rhamnose <=> dTDP-L-rhamnose. dTDP-L-rhamnose + NADP+ <=> dTDP-4-dehydro-beta-L-rhamnose + NADPH + H+ (R02777, EC 1.1.1.133). Catalysed by dTDP-4-dehydrorhamnose reductase: rfbD (HRI97_05725).

Serine biosynthesis, glycerate-3P => serine (module M00020, complete in this genome)
1. 3-Phospho-D-glycerate <=> 3-Phosphonooxypyruvate. 3-Phospho-D-glycerate + NAD+ <=> 3-Phosphonooxypyruvate + NADH + H+ (R01513, EC 1.1.1.95). Catalysed by D-3-phosphoglycerate dehydrogenase / 2-oxoglutarate reductase: HRI97_02005.
2. 3-Phosphonooxypyruvate <=> O-Phospho-L-serine. O-Phospho-L-serine + 2-Oxoglutarate <=> 3-Phosphonooxypyruvate + L-Glutamate (R04173, EC 2.6.1.52). Catalysed by phosphoserine aminotransferase: serC (HRI97_02000).
3. O-Phospho-L-serine <=> L-Serine. O-Phospho-L-serine + H2O <=> L-Serine + Orthophosphate (R00582, EC 3.1.3.3). Catalysed by phosphoserine / homoserine phosphotransferase: thrH.

Proline biosynthesis, glutamate => proline (module M00015, complete in this genome)
1. L-Glutamate <=> L-Glutamyl 5-phosphate. ATP + L-Glutamate <=> ADP + L-Glutamyl 5-phosphate (R00239, EC 2.7.2.11). Catalysed by glutamate 5-kinase: proB (HRI97_00975).
2. L-Glutamyl 5-phosphate <=> L-Glutamate 5-semialdehyde. L-Glutamate 5-semialdehyde + Orthophosphate + NADP+ <=> L-Glutamyl 5-phosphate + NADPH + H+ (R03313, EC 1.2.1.41). Catalysed by glutamate-5-semialdehyde dehydrogenase: HRI97_00970.
3. L-Glutamate 5-semialdehyde <=> (S)-1-Pyrroline-5-carboxylate. L-Glutamate 5-semialdehyde <=> (S)-1-Pyrroline-5-carboxylate + H2O (R03314). Non-enzymatic.
4. (S)-1-Pyrroline-5-carboxylate <=> L-Proline. L-Proline + NADP+ <=> (S)-1-Pyrroline-5-carboxylate + NADPH + H+ (R01251, EC 1.5.1.2). Catalysed by pyrroline-5-carboxylate reductase: proC (HRI97_00980).

Arginine biosynthesis, ornithine => arginine (module M00844, complete in this genome)
1. Carbamoyl phosphate + L-Ornithine <=> L-Citrulline. Carbamoyl phosphate + L-Ornithine <=> Orthophosphate + L-Citrulline (R01398, EC 2.1.3.3). Catalysed by ornithine carbamoyltransferase: argF (HRI97_05150).
2. L-Citrulline + L-Aspartate <=> N-(L-Arginino)succinate. ATP + L-Citrulline + L-Aspartate <=> AMP + Diphosphate + N-(L-Arginino)succinate (R01954, EC 6.3.4.5). Catalysed by argininosuccinate synthase: HRI97_03235.
3. N-(L-Arginino)succinate <=> L-Arginine + Fumarate. N-(L-Arginino)succinate <=> Fumarate + L-Arginine (R01086, EC 4.3.2.1). Catalysed by argininosuccinate lyase: argH (HRI97_08340).

Phosphate acetyltransferase-acetate kinase pathway, acetyl-CoA => acetate (module M00579, complete in this genome)
1. Acetyl-CoA <=> Acetyl phosphate. Acetyl-CoA + Orthophosphate <=> CoA + Acetyl phosphate (R00230, EC 2.3.1.8). Catalysed by phosphate acetyltransferase: pta (HRI97_03760).
2. Acetyl phosphate <=> Acetate. ATP + Acetate <=> ADP + Acetyl phosphate (R00315, EC 2.7.2.1). Catalysed by acetate kinase: HRI97_01375.

De novo purine biosynthesis, PRPP + glutamine => IMP (module M00048, partly present)
1. 5-Phospho-alpha-D-ribose 1-diphosphate + L-Glutamine <=> 5-Phosphoribosylamine. 5-Phosphoribosylamine + Diphosphate + L-Glutamate <=> L-Glutamine + 5-Phospho-alpha-D-ribose 1-diphosphate + H2O (R01072, EC 2.4.2.14). Catalysed by amidophosphoribosyltransferase: HRI97_03815.
2. 5-Phosphoribosylamine <=> 5'-Phosphoribosylglycinamide. ATP + 5-Phosphoribosylamine + Glycine <=> ADP + Orthophosphate + 5'-Phosphoribosylglycinamide (R04144, EC 6.3.4.13). Catalysed by phosphoribosylamine---glycine ligase: purD (HRI97_00830).
3. 5'-Phosphoribosylglycinamide <=> 5'-Phosphoribosyl-N-formylglycinamide. 10-Formyltetrahydrofolate + 5'-Phosphoribosylglycinamide <=> Tetrahydrofolate + 5'-Phosphoribosyl-N-formylglycinamide (R04325, EC 2.1.2.2). Catalysed by phosphoribosylglycinamide formyltransferase 1: purN (HRI97_03805).
4. 5'-Phosphoribosyl-N-formylglycinamide <=> 2-(Formamido)-N1-(5'-phosphoribosyl)acetamidine. ATP + 5'-Phosphoribosyl-N-formylglycinamide + L-Glutamine + H2O <=> ADP + Orthophosphate + 2-(Formamido)-N1-(5'-phosphoribosyl)acetamidine + L-Glutamate (R04463, EC 6.3.5.3). Catalysed by phosphoribosylformylglycinamidine synthase: HRI97_09890.
5. 2-(Formamido)-N1-(5'-phosphoribosyl)acetamidine <=> Aminoimidazole ribotide. ATP + 2-(Formamido)-N1-(5'-phosphoribosyl)acetamidine <=> ADP + Orthophosphate + Aminoimidazole ribotide (R04208, EC 6.3.3.1). Catalysed by phosphoribosylformylglycinamidine cyclo-ligase: HRI97_03810.
6. Aminoimidazole ribotide <=> 5-Carboxyamino-1-(5-phospho-D-ribosyl)imidazole. Reaction R07404. No gene is listed for this step.
7. 5-Carboxyamino-1-(5-phospho-D-ribosyl)imidazole <=> 1-(5-Phospho-D-ribosyl)-5-amino-4-imidazolecarboxylate (R07405, EC 5.4.99.18). Catalysed by 5-(carboxyamino)imidazole ribonucleotide mutase: purE (HRI97_03825).
8. 1-(5-Phospho-D-ribosyl)-5-amino-4-imidazolecarboxylate <=> 1-(5'-Phosphoribosyl)-5-amino-4-(N-succinocarboxamide)-imidazole. ATP + 1-(5-Phospho-D-ribosyl)-5-amino-4-imidazolecarboxylate + L-Aspartate <=> ADP + Orthophosphate + 1-(5'-Phosphoribosyl)-5-amino-4-(N-succinocarboxamide)-imidazole (R04591, EC 6.3.2.6). Catalysed by phosphoribosylaminoimidazole-succinocarboxamide synthase: HRI97_03820.
9. 1-(5'-Phosphoribosyl)-5-amino-4-(N-succinocarboxamide)-imidazole <=> 1-(5'-Phosphoribosyl)-5-amino-4-imidazolecarboxamide. 1-(5'-Phosphoribosyl)-5-amino-4-(N-succinocarboxamide)-imidazole <=> Fumarate + 1-(5'-Phosphoribosyl)-5-amino-4-imidazolecarboxamide (R04559, EC 4.3.2.2). Catalysed by adenylosuccinate lyase: HRI97_01380.
10. 1-(5'-Phosphoribosyl)-5-amino-4-imidazolecarboxamide <=> 1-(5'-Phosphoribosyl)-5-formamido-4-imidazolecarboxamide. 10-Formyltetrahydrofolate + 1-(5'-Phosphoribosyl)-5-amino-4-imidazolecarboxamide <=> Tetrahydrofolate + 1-(5'-Phosphoribosyl)-5-formamido-4-imidazolecarboxamide (R04560, EC 2.1.2.3). Catalysed by phosphoribosylaminoimidazolecarboxamide formyltransferase / IMP cyclohydrolase: HRI97_12090.
11. 1-(5'-Phosphoribosyl)-5-formamido-4-imidazolecarboxamide <=> IMP. IMP + H2O <=> 1-(5'-Phosphoribosyl)-5-formamido-4-imidazolecarboxamide (R01127, EC 3.5.4.10). Catalysed by phosphoribosylaminoimidazolecarboxamide formyltransferase / IMP cyclohydrolase: HRI97_12090; IMP cyclohydrolase: HRI97_01170.

Reductive pentose phosphate cycle (Calvin cycle) (module M00165, partly present)
1. CO2 + D-Ribulose 1,5-bisphosphate <=> 3-Phospho-D-glycerate. Reaction R00024. No gene is listed for this step.
2. 3-Phospho-D-glycerate <=> 3-Phospho-D-glyceroyl phosphate. Reaction R01512 (HRI97_07360), as in step 7 of module M00001.
3. 3-Phospho-D-glyceroyl phosphate <=> D-Glyceraldehyde 3-phosphate. Reaction R01061 (gap), as in step 6 of module M00001.
4. D-Glyceraldehyde 3-phosphate <=> Glycerone phosphate. Reaction R01015 (HRI97_07355), as in step 5 of module M00001.
5. D-Glyceraldehyde 3-phosphate + Glycerone phosphate <=> D-Fructose 1,6-bisphosphate. Reaction R01068 (fba, HRI97_07610), as in step 4 of module M00001.
6. D-Fructose 1,6-bisphosphate <=> D-Fructose 6-phosphate. Reaction R00762. No gene is listed for this step.
7. D-Fructose 6-phosphate + D-Glyceraldehyde 3-phosphate <=> D-Erythrose 4-phosphate + D-Xylulose 5-phosphate (R01067, EC 2.2.1.1). Catalysed by transketolase: HRI97_04670, HRI97_04675, HRI97_04715, HRI97_04720, tkt (HRI97_09350).
8. D-Erythrose 4-phosphate + Glycerone phosphate <=> Sedoheptulose 1,7-bisphosphate. Sedoheptulose 1,7-bisphosphate <=> Glycerone phosphate + D-Erythrose 4-phosphate (R01829, EC 4.1.2.13). Catalysed by fructose-bisphosphate aldolase, class II: fba, HRI97_07610.
9. From the product of step 7: D-Erythrose 4-phosphate + D-Fructose 6-phosphate <=> Sedoheptulose 7-phosphate + D-Glyceraldehyde 3-phosphate. Reaction R08575. No gene is listed for this step.
10. From the product of step 8: Sedoheptulose 1,7-bisphosphate <=> Sedoheptulose 7-phosphate. Reaction R01845. No gene is listed for this step.
11. Sedoheptulose 7-phosphate + D-Glyceraldehyde 3-phosphate <=> D-Ribose 5-phosphate + D-Xylulose 5-phosphate (R01641, EC 2.2.1.1). Catalysed by transketolase: HRI97_04670, HRI97_04675, HRI97_04715, HRI97_04720, tkt.
